AGORA2 Eubacterium siraeum V10Sc8a: Glycine, serine, alanine, and threonine metabolism
Organism: Eubacterium siraeum V10Sc8a
8 reactions and 7 genes.

reaction | equation | compartment | EC | gene rule | PMID
aspartate kinase | L-aspartate + ATP ⇌ 4-Phospho-L-aspartate + ADP | cytosol | 2.7.2.4 | 717961.3.911.peg | -
aspartate-semialdehyde dehydrogenase | L-Aspartate 4-semialdehyde + NADP+ + phosphate ⇌ 4-Phospho-L-aspartate + H+ + NADPH | cytosol | 1.2.1.11 | 717961.3.2196_2.peg | -
Glycine Hydroxymethyltransferase, Reversible | L-serine + 5,6,7,8-Tetrahydrofolate ⇌ Glycine + H2O + 5,10-Methylenetetrahydrofolate | cytosol | 2.1.2.1 | 717961.3.1829.peg | -
homoserine dehydrogenase (NADH) | L-homoserine + NAD+ ⇌ L-Aspartate 4-semialdehyde + H+ + NADH | cytosol | 1.1.1.3 | 717961.3.2353.peg | -
homoserine dehydrogenase (NADPH) | L-homoserine + NADP+ ⇌ L-Aspartate 4-semialdehyde + H+ + NADPH | cytosol | 1.1.1.3 | 717961.3.2353.peg | -
Phosphoserine Transaminase | 3-phosphonatooxypyruvate(3-) + L-glutamate → 2-Oxoglutarate + O-Phospho-L-serine | cytosol | 2.6.1.52 | 717961.3.275_2.peg | -
Threonine Synthase | H2O + O-phosphonato-L-homoserine(2-) → phosphate + L-threonine | cytosol | 4.2.3.1 | 717961.3.2168.peg | -
L-Threonine Deaminase | L-threonine → 2-Oxobutanoate + Ammonium | cytosol | 4.3.1.19 | 717961.3.2213_2.peg | -